Cardiolipin Biosynthesis CL(i-13:0/14:0/i-15:0/i-17:0) (PW316334)

Organism: Mus musculus
Category: Metabolic
Propagated by homology from PW233282

Summary
Cardiolipin (CL) is an important component of the inner mitochondrial membrane where it constitutes about 20% of the total lipid composition. It is essential for the optimal function of numerous enzymes that are involved in mitochondrial energy metabolism (Wikipedia). Cardiolipin biosynthesis occurs mainly in the mitochondria, but there also exists an alternative synthesis route for CDP-diacylglycerol that takes place in the endoplasmic reticulum. This second route may supplement this pathway. All membrane-localized enzymes are coloured dark green in the image. First, dihydroxyacetone phosphate (or glycerone phosphate) from glycolysis is used by the cytosolic enzyme glycerol-3-phosphate dehydrogenase [NAD(+)] to synthesize sn-glycerol 3-phosphate. Second, the mitochondrial outer membrane enzyme glycerol-3-phosphate acyltransferase esterifies an acyl-group to the sn-1 position of sn-glycerol 3-phosphate to form 1-acyl-sn-glycerol 3-phosphate (lysophosphatidic acid or LPA). Third, the enzyme 1-acyl-sn-glycerol-3-phosphate acyltransferase converts LPA into phosphatidic acid (PA or 1,2-diacyl-sn-glycerol 3-phosphate) by esterifying an acyl-group to the sn-2 position of the glycerol backbone. PA is then transferred to the inner mitochondrial membrane to continue cardiolipin synthesis. Fourth, magnesium-dependent phosphatidate cytidylyltransferase catalyzes the conversion of PA into CDP-diacylglycerol. Fifth, CDP-diacylglycerol--glycerol-3-phosphate 3-phosphatidyltransferase synthesizes phosphatidylglycerophosphate (PGP). Sixth, phosphatidylglycerophosphatase and protein-tyrosine phosphatase dephosphorylates PGP to form phosphatidylglycerol (PG). Last, cardiolipin synthase catalyzes the synthesis of cardiolipin by transferring a phosphatidyl group from a second CDP-diacylglycerol to PG. It requires a divalent metal cation cofactor.

Reactions among these elements
1. Dihydroxyacetone phosphate + NADH => Glycerol 3-phosphate + NAD; catalyst: Glycerol-3-phosphate dehydrogenase [NAD(+)], cytoplasmic (Gpd1)
2. Isotridecanoyl-CoA + Glycerol 3-phosphate => Coenzyme A + LysoPA(i-13:0/0:0); catalyst: Glycerol-3-phosphate acyltransferase

Proteins
Glycerol-3-phosphate dehydrogenase [NAD(+)], cytoplasmic (Gpd1, P13707); Glycerol-3-phosphate dehydrogenase [NAD(+)], cytoplasmic (Gpd1, Q5DTS5); 1-Acyl-sn-glycerol-3-phosphate acyltransferase epsilon (Agpat5, Q9D1E8); 1-acyl-sn-glycerol-3-phosphate acyltransferase epsilon (Agpat5, Q8CGN6); Phosphatidate cytidylyltransferase 2 (Cds2, Q99L43); Phosphatidate cytidylyltransferase 2 (Cds2, Q6NSU1); CDP-diacylglycerol--glycerol-3-phosphate 3-phosphatidyltransferase, mitochondrial (Pgs1, Q8BHF7); CDP-diacylglycerol--glycerol-3-phosphate 3-phosphatidyltransferase, mitochondrial (Pgs1, Q8R4R7); Phosphatidylglycerophosphatase and protein-tyrosine phosphatase 1 (Ptpmt1, Q66GT5); Phosphatidylglycerophosphatase and protein-tyrosine phosphatase 1 (Ptpmt1, Q9D622); Glycerol-3-phosphate acyltransferase; Cardiolipin synthase

Genes in the diagram
Gpam, Crls1

Metabolites
CDP-DG(i-15:0/i-17:0); Coenzyme A; Cytidine monophosphate; Cytidine triphosphate; Dihydroxyacetone phosphate; Glycerol 3-phosphate; Hydrogen Ion; Isotridecanoyl-CoA; LysoPA(i-13:0/0:0); NAD; NADH; PG(16:0/16:0); Phosphate; Pyrophosphate; Tetradecanoyl-CoA ; Water